output (mishakula-group/BioEMMA_article): 2-methylpropene degradation
Organism: an organism or community that the file does not name
21 reactions and 8 genes.

1. Acetyl-CoA:acetyl-CoA C-acetyltransferase, EC 2.3.1.16, 2.3.1.9
   2 Acetyl-CoA ⇌ CoA + Acetoacetyl-CoA  (cytosol)
   Genes: GJPNBCKF_00898 or GJPNBCKF_00947 or GJPNBCKF_01068 or GJPNBCKF_03123 or GJPNBCKF_03967

2. (S)-3-Hydroxybutanoyl-CoA:NAD+ oxidoreductase, EC 1.1.1.35
   NAD + (S)-3-Hydroxybutyryl-CoA ⇌ H+ + NADH + Acetoacetyl-CoA  (cytosol)
   Genes: (GJPNBCKF_01067 or GJPNBCKF_03124) and GJPNBCKF_03969

3. butanoyl-CoA:acetyl-CoA C-butanoyltransferase, EC 2.3.1.16, 2.3.1.9
   Acetyl-CoA + Butyryl-CoA ⇌ CoA + 3-Oxohexanoyl-CoA  (cytosol)
   Genes: GJPNBCKF_00898 or GJPNBCKF_00947 or GJPNBCKF_01068 or GJPNBCKF_03123 or GJPNBCKF_03967

4. (S)-Hydroxyhexanoyl-CoA:NAD+ oxidoreductase, EC 1.1.1.35
   NAD + (S)-Hydroxyhexanoyl-CoA ⇌ H+ + NADH + 3-Oxohexanoyl-CoA  (cytosol)
   Genes: (GJPNBCKF_01067 or GJPNBCKF_03124) and GJPNBCKF_03969

5. (S)-3-Hydroxyhexadecanoyl-CoA:NAD+ oxidoreductase, EC 1.1.1.35
   NAD + (S)-3-Hydroxyhexadecanoyl-CoA ⇌ H+ + NADH + 3-Oxopalmitoyl-CoA  (cytosol)
   Genes: (GJPNBCKF_01067 or GJPNBCKF_03124) and GJPNBCKF_03969

6. (S)-3-Hydroxydodecanoyl-CoA:NAD+ oxidoreductase, EC 1.1.1.35
   NAD + (S)-3-Hydroxydodecanoyl-CoA ⇌ H+ + NADH + 3-Oxododecanoyl-CoA  (cytosol)
   Genes: (GJPNBCKF_01067 or GJPNBCKF_03124) and GJPNBCKF_03969

7. (S)-Hydroxydecanoyl-CoA:NAD+ oxidoreductase, EC 1.1.1.35
   NAD + (S)-Hydroxydecanoyl-CoA ⇌ H+ + NADH + 3-Oxodecanoyl-CoA  (cytosol)
   Genes: (GJPNBCKF_01067 or GJPNBCKF_03124) and GJPNBCKF_03969

8. (S)-Hydroxyoctanoyl-CoA:NAD+ oxidoreductase, EC 1.1.1.35
   NAD + (S)-Hydroxyoctanoyl-CoA ⇌ H+ + NADH + 3-Oxooctanoyl-CoA  (cytosol)
   Genes: (GJPNBCKF_01067 or GJPNBCKF_03124) and GJPNBCKF_03969

9. 3alpha,7alpha,24-trihydroxy-5beta-cholestanoyl-CoA:NAD+ oxidoreductase, EC 1.1.1.35
   NAD + 3alpha,7alpha,24-Trihydroxy-5beta-cholestanoyl-CoA ⇌ H+ + NADH + 3alpha,7alpha-Dihydroxy-5beta-24-oxocholestanoyl-CoA  (cytosol)
   Genes: (GJPNBCKF_01067 or GJPNBCKF_03124) and GJPNBCKF_03969

10. 3alpha,7alpha,12alpha,24-tetrahydroxy-5beta-cholestanoyl-CoA:NAD+ oxidoreductase, EC 1.1.1.35
   NAD + 3alpha,7alpha,12alpha,24-Tetrahydroxy-5beta-cholestanoyl-CoA ⇌ H+ + NADH + 3alpha,7alpha,12alpha-Trihydroxy-5beta-24-oxocholestanoyl-CoA  (cytosol)
   Genes: (GJPNBCKF_01067 or GJPNBCKF_03124) and GJPNBCKF_03969

11. 3alpha,7alpha,12alpha,24-tetrahydroxy-5beta-cholestanoyl-CoA:NAD+ oxidoreductase, EC 1.1.1.35
   NAD + (24R,25R)-3alpha,7alpha,12alpha,24-Tetrahydroxy-5beta-cholestan-26- oyl-CoA ⇌ H+ + NADH + 3alpha,7alpha,12alpha-Trihydroxy-5beta-24-oxocholestanoyl-CoA  (cytosol)
   Genes: (GJPNBCKF_01067 or GJPNBCKF_03124) and GJPNBCKF_03969

12. (3S)-3-Hydroxyacyl-CoA:NAD+ oxidoreductase, EC 1.1.1.35
   NAD + (Hydroxymethylphenyl)succinyl-CoA ⇌ H+ + NADH + Benzoylsuccinyl-CoA  (cytosol)
   Genes: (GJPNBCKF_01067 or GJPNBCKF_03124) and GJPNBCKF_03969

13. (S)-3-hydroxyacyl-CoA:NAD+ oxidoreductase, EC 1.1.1.35
   H+ + NADH + 3-Oxoadipyl-CoA → NAD + (3S)-3-Hydroxyadipyl-CoA  (cytosol)
   Genes: (GJPNBCKF_01067 or GJPNBCKF_03124) and GJPNBCKF_03969

14. (3S)-3-Hydroxyacyl-CoA:NAD+ oxidoreductase, EC 1.1.1.35
   NAD + (S)-3-Hydroxyacyl-CoA ⇌ H+ + NADH + 3-Oxoacyl-CoA  (cytosol)
   Genes: (GJPNBCKF_01067 or GJPNBCKF_03124) and GJPNBCKF_03969

15. (S)-3-Hydroxytetradecanoyl-CoA:NAD+ oxidoreductase, EC 1.1.1.35
   H+ + NADH + 3-Oxotetradecanoyl-CoA → NAD + (S)-3-Hydroxytetradecanoyl-CoA  (cytosol)
   Genes: (GJPNBCKF_01067 or GJPNBCKF_03124) and GJPNBCKF_03969

16. rxn07680, EC 1.1.1.35
   NAD + 3-Hydroxy-OPC8-CoA ⇌ H+ + NADH + 3-Oxo-OPC8-CoA  (cytosol)
   Genes: (GJPNBCKF_01067 or GJPNBCKF_03124) and GJPNBCKF_03969

17. rxn07684, EC 1.1.1.35
   NAD + 3-Hydroxy-OPC6-CoA ⇌ H+ + NADH + 3-Oxo-OPC6-CoA  (cytosol)
   Genes: (GJPNBCKF_01067 or GJPNBCKF_03124) and GJPNBCKF_03969

18. rxn07688, EC 1.1.1.35
   NAD + 3-Hydroxy-OPC4-CoA ⇌ H+ + NADH + 3-Oxo-OPC4-CoA  (cytosol)
   Genes: (GJPNBCKF_01067 or GJPNBCKF_03124) and GJPNBCKF_03969

19. 3-hydroxy-5-methylhex-4-enoyl-CoA:NAD+ oxidoreductase, EC 1.1.1.35
   NAD + 3-Hydroxy-5-methylhex-4-enoyl-CoA ⇌ H+ + NADH + 5-Methyl-3-oxo-4-hexenoyl-CoA  (cytosol)
   Genes: (GJPNBCKF_01067 or GJPNBCKF_03124) and GJPNBCKF_03969

20. 3-hydroxyacyl-CoA dehydrogenase (3-oxooctadecanoyl-CoA), EC 1.1.1.35
   NAD + (S)-3-Hydroxyoctadecanoyl-CoA → H+ + NADH + 3-Oxostearoyl-CoA  (cytosol)
   Genes: (GJPNBCKF_01067 or GJPNBCKF_03124) and GJPNBCKF_03969

21. 3-Hydroxy-2-methylpropanoate:NAD+ oxidoreductase, EC 1.1.1.35
   NAD + (2R)-3-hydroxy-2-methylpropanoate ⇌ H+ + NADH + (2S)-2-methyl-3-oxopropanoate  (cytosol)
   Genes: (GJPNBCKF_01067 or GJPNBCKF_03124) and GJPNBCKF_03969

Genes: GJPNBCKF_00898, GJPNBCKF_00947, GJPNBCKF_01068, GJPNBCKF_03123, GJPNBCKF_03967, GJPNBCKF_01067, GJPNBCKF_03124, GJPNBCKF_03969